SRR9220699.asm1 (Gibbons-Lab/2021_microbiome_course_data): Murein Biosynthesis
Organism: an organism or community that the file does not name
13 reactions and 7 genes.
The model file names no subsystems; reactions are grouped by the subsystem or pathway that their identifiers have in BiGG, VMH, KEGG or MetaCyc, so a group may be only a fragment of its pathway.

1. N-Acetylneuraminate pyruvate-lyase (ACNPLYS), EC 2.5.1.56
   N-Acetyl-D-mannosamine + H2O + Phosphoenolpyruvate <-> N-Acetylneuraminate + Phosphate  (cytosol)
   Rhea 19273, 19274; KEGG R01804; MetaNetX MNXR95297

2. Murein D,D-carboxypeptidase (murein5p3p) (periplasm) (MDDCP5pp), EC 3.4.16.4
   H2O + Two linked disacharide pentapeptide and tripeptide murein units (uncrosslinked, middle of chain) -> D-Alanine + Two linked disacharide tetrapeptide and tripeptide murein units (uncrosslinked, middle of chain)  (periplasm)
   Genes: k141_38_3
   MetaNetX MNXR143209

3. Murein L,D-carboxypeptidase (murein4p3p) (periplasm) (MLDCP2Bpp), EC 3.4.17.13
   H2O + Two linked disacharide tetrapeptide and tripeptide murein units (uncrosslinked, middle of chain) -> D-Alanine + Two linked disacharide tripeptide murein units (uncrosslinked, middle of chain)  (periplasm)
   MetaNetX MNXR143240

4. Murein polymerizing transglycosylase (MPTG)
   2 Undecaprenyl-diphospho-N-acetylmuramoyl-(N-acetylglucosamine)-L-ala-D-glu-meso-2,6-diaminopimeloyl-D-ala-D-ala [cytosol] -> 2 H+ [cytosol] + Two linked disacharide pentapeptide murein units (uncrosslinked, middle of chain) [periplasm] + 2 Undecaprenyl diphosphate [cytosol]
   Genes: k141_41_52 or k141_49_28 or k141_65_32 or k141_84_29 or (k141_41_52 and k141_49_28) or (k141_49_28 and k141_84_29)
   MetaNetX MNXR143249

5. Murein crosslinking transpeptidase 1A:(A2pm->D-ala) (periplasm) (MCTP1App)
   Two linked disacharide pentapeptide murein units (uncrosslinked, middle of chain) -> D-Alanine + Two disacharide linked murein units, pentapeptide crosslinked tetrapeptide (A2pm->D-ala) (middle of chain)  (periplasm)
   Genes: k141_41_52 or k141_61_220 or k141_84_29 or k141_98_120 or (k141_61_220 and k141_98_120) or (k141_41_52 and k141_61_220 and k141_98_120)
   MetaNetX MNXR101426

6. Murein D,D-carboxypeptidase (murein5px4p) (periplasm) (MDDCP1pp), EC 3.4.16.4
   H2O + Two disacharide linked murein units, pentapeptide crosslinked tetrapeptide (A2pm->D-ala) (middle of chain) -> D-Alanine + Two disacharide linked murein units, tetrapeptide corsslinked tetrapeptide (A2pm->D-ala) (middle of chain)  (periplasm)
   Genes: k141_38_3
   MetaNetX MNXR143206

7. Murein crosslinking transpeptidase 1B:(A2pm->A2pm) (periplasm) (MCTP1Bpp)
   Two linked disacharide pentapeptide murein units (uncrosslinked, middle of chain) -> D-Alanyl-D-alanine + Two disacharide linked murein units, pentapeptide corsslinked tripeptide (A2pm->A2pm) (middle of chain)  (periplasm)
   Genes: k141_41_52 or k141_84_29 or k141_98_120
   MetaNetX MNXR143204

8. Murein D,D-carboxypeptidase (murein5p5p) (periplasm) (MDDCP3pp), EC 3.4.16.4
   H2O + Two linked disacharide pentapeptide murein units (uncrosslinked, middle of chain) -> D-Alanine + Two linked disacharide pentapeptide and tetrapeptide murein units (uncrosslinked, middle of chain)  (periplasm)
   Genes: k141_38_3
   MetaNetX MNXR101431

9. Murein D,D-carboxypeptidase (murein5p4p) (periplasm) (MDDCP4pp), EC 3.4.16.4
   H2O + Two linked disacharide pentapeptide and tetrapeptide murein units (uncrosslinked, middle of chain) -> D-Alanine + Two linked disacharide tetrapeptide murein units (uncrosslinked, middle of chain)  (periplasm)
   Genes: k141_38_3
   MetaNetX MNXR143208

10. Murein L,D-carboxypeptidase (murein4p4p) (periplasm) (MLDCP1Bpp), EC 3.4.17.13
   H2O + Two linked disacharide tetrapeptide murein units (uncrosslinked, middle of chain) -> D-Alanine + Two linked disacharide tetrapeptide and tripeptide murein units (uncrosslinked, middle of chain)  (periplasm)
   MetaNetX MNXR143238

11. Murein polymerizing transglycosylase 2 (three linked units) (MPTG2)
   Two linked disacharide pentapeptide murein units (uncrosslinked, middle of chain) [periplasm] + Undecaprenyl-diphospho-N-acetylmuramoyl-(N-acetylglucosamine)-L-ala-D-glu-meso-2,6-diaminopimeloyl-D-ala-D-ala [cytosol] -> H+ [cytosol] + Three linked disacharide pentapeptide murein units (uncrosslinked, middle of chain) [periplasm] + Undecaprenyl diphosphate [cytosol]
   Genes: k141_41_52 or k141_49_28 or k141_84_29 or (k141_41_52 and k141_49_28) or (k141_49_28 and k141_84_29)
   MetaNetX MNXR143250

12. Murein crosslinking transpeptidase 1A:(A2pm->D-ala) (periplasm) (MCTP2App)
   Three linked disacharide pentapeptide murein units (uncrosslinked, middle of chain) -> 2 D-Alanine + Three disacharide linked murein units (pentapeptide crosslinked tetrapeptide (A2pm->D-ala) tetrapeptide corsslinked tetrapeptide (A2pm->D-ala)) (middle of chain)  (periplasm)
   Genes: k141_41_52 or k141_61_220 or k141_84_29 or k141_98_120 or (k141_61_220 and k141_98_120) or (k141_41_52 and k141_61_220 and k141_98_120)
   MetaNetX MNXR143205

13. Murein D,D-carboxypeptidase (murein5px4px4p) (periplasm) (MDDCP2pp), EC 3.4.16.4
   H2O + Three disacharide linked murein units (pentapeptide crosslinked tetrapeptide (A2pm->D-ala) tetrapeptide corsslinked tetrapeptide (A2pm->D-ala)) (middle of chain) -> D-Alanine + Three disacharide linked murein units (tetrapeptide crosslinked tetrapeptide (A2pm->D-ala) & tetrapeptide corsslinked tetrapeptide (A2pm->D-ala)) (middle of chain)  (periplasm)
   Genes: k141_38_3
   MetaNetX MNXR143207

Genes: k141_41_52, k141_61_220, k141_84_29, k141_98_120, k141_38_3, k141_49_28, k141_65_32